SRR9221904.asm1 (Gibbons-Lab/2021_microbiome_course_data): Nitrogen metabolism
Organism: an organism or community that the file does not name
14 reactions and 8 genes.
The model file names no subsystems; reactions are grouped by the subsystem or pathway that their identifiers have in BiGG, VMH, KEGG or MetaCyc, so a group may be only a fragment of its pathway.

- Allantoin + H2O -> Allantoate + H+ in the cytosol. Allantoinase (EC 3.5.2.5), encoded by k79_42_26. Rhea 30819, 30820; MetaNetX MNXR95769.
- 2-Oxoglutarate + 2 Reduced ferredoxin + L-Glutamine + 2 H+ -> 2 Oxidized ferredoxin + 2 L-Glutamate in the cytosol. L-glutamate ferredoxin oxidoreductase (EC 1.4.7.1), encoded by k79_15_13. KEGG R00021; MetaNetX MNXR100245.
- CO2 + H2O <-> Carbonic acid in the cytosol. Carboxylic acid dissociation, encoded by k79_78_54. MetaNetX MNXR138493.
- H+ + NADH + 2 Nitric oxide -> H2O + Nitrous oxide + NAD+ in the cytosol. NADH:flavorubredoxin oxidoreductase (EC 1.7.1.14), encoded by k79_42_16 or k79_77_1. Rhea 29607, 29608; KEGG R02492; MetaNetX MNXR101954.
- H+ + Nitrous oxide + NADH -> H2O + Nitrogen + NAD+ in the cytosol. Nitrous oxide reductase (nadh) (EC 1.7.99.6), encoded by k79_11_39. MetaNetX MNXR101796.
- NADH + 2 Nitric oxide + 2 O2 -> H+ + NAD+ + 2 Nitrate in the cytosol. Nitric oxide dioxygenase (EC 1.14.12.17), encoded by k79_6_19. Rhea 19469, 19470; KEGG R05724; MetaNetX MNXR101996.
- 2 Reduced ferredoxin + 2 H+ + Nitrate -> 2 Oxidized ferredoxin + H2O + Nitrite in the cytosol. Ferredoxin-nitrate reductase (EC 1.7.7.2), encoded by k79_21_86. KEGG R00791; MetaNetX MNXR101913.
- 5 H+ + 3 NADPH + Nitrite -> 2 H2O + 3 NADP+ + Ammonium in the cytosol. Nitrite Reductase (NADPH) (EC 1.7.1.4), encoded by k79_42_16. Rhea 24632, 24633; KEGG R00789; MetaNetX MNXR102063.
- 4 H+ + 3 NADH + Nitrite -> H2O + 3 NAD+ + Ammonium hydroxide in the cytosol. Nitrite reductase (NADH), encoded by k79_42_16. MetaNetX MNXR102068.
- 4 H+ + 3 NADPH + Nitrite -> H2O + 3 NADP+ + Ammonium hydroxide in the cytosol. Nitrite reductase (NADPH) (EC 1.7.1.4), encoded by k79_42_16. MetaNetX MNXR102069.
- H+ + NADH + Nitrate -> H2O + NAD+ + Nitrite in the cytosol. Nitrate reductase (NADH) (EC 1.7.1.1, 1.7.1.2), encoded by k79_21_86. Rhea 17913, 17914; KEGG R00794; MetaNetX MNXR101964.
- NADPH + 2 Nitric oxide + 2 O2 -> H+ + NADP+ + 2 Nitrate in the cytosol. Nitric oxide dioxygenase (EC 1.14.12.17), encoded by k79_6_19. Rhea 19465, 19466; KEGG R05725; MetaNetX MNXR101997.
- 2 H+ [periplasm] + Nitrite [periplasm] + 3 Ubiquinol-8 [cytosol] -> 2 H2O [periplasm] + Ammonium [periplasm] + 3 Ubiquinone-8 [cytosol]. Nitrite Reductase (Ubiquinole-8, periplasm), no gene assigned. Rhea 29155, 29156; MetaNetX MNXR102064.
- H2O + 2 H+ + (-)-Ureidoglycolate -> CO2 + Glyoxylate + 2 Ammonium in the cytosol. Ureidoglycolate hydrolase (EC 3.5.1.116, 3.5.3.19), no gene assigned. Rhea 19809, 19810; KEGG R00469; MetaNetX MNXR105091.

Genes: k79_42_26, k79_15_13, k79_78_54, k79_11_39, k79_21_86, k79_42_16, k79_77_1, k79_6_19